Genome-scale metabolic model of Rhodotorula toruloides (SysBioChalmers/MESBcourse): beta-Alanine metabolism
Organism: Rhodotorula toruloides NP11
17 reactions and 12 genes.

reaction | equation | compartment | EC | gene rule | PMID
aldehyde dehydrogenase (acetaldehyde, NADP) | acetaldehyde + H2O + NADP(+) → acetate + 2 H+ + NADPH | cytoplasm | 1.2.1.4 | RHTO_04310 or RHTO_04425 or RHTO_05838 | -
aldehyde dehydrogenase (acetylaldehyde, NAD) | acetaldehyde + H2O + NAD → acetate + 2 H+ + NADH | mitochondrion | 1.2.1.5 | RHTO_02062 or RHTO_04310 or RHTO_04425 or RHTO_05838 | -
aldehyde dehydrogenase (acetylaldehyde, NADP) | acetaldehyde + H2O + NADP(+) → acetate + 2 H+ + NADPH | mitochondrion | 1.2.1.5 | RHTO_02062 or RHTO_04310 or RHTO_04425 or RHTO_05838 | -
aldehyde dehydrogenase (indole-3-acetaldehyde, NAD) | H2O + indol-3-ylacetaldehyde + NAD → 2 H+ + indole-3-acetate + NADH | mitochondrion | 1.2.1.5 | RHTO_02062 or RHTO_04310 or RHTO_04425 or RHTO_05838 | -
aldehyde dehydrogenase (indole-3-acetaldehyde, NADP) | H2O + indol-3-ylacetaldehyde + NADP(+) → 2 H+ + indole-3-acetate + NADPH | cytoplasm | 1.2.1.4 | RHTO_04310 or RHTO_04425 or RHTO_05838 | -
aldehyde dehydrogenase (indole-3-acetaldehyde, NADP) | H2O + indol-3-ylacetaldehyde + NADP(+) → 2 H+ + indole-3-acetate + NADPH | mitochondrion | 1.2.1.5 | RHTO_02062 or RHTO_04310 or RHTO_04425 or RHTO_05838 | -
aldehyde dehydrogenase (phenylacetaldehyde, NAD) | H2O + NAD + phenylacetaldehyde → 2 H+ + NADH + phenylacetic acid | cytoplasm | 1.2.1.3 | RHTO_04310 or RHTO_04425 or RHTO_05838 | -
Aminobutyraldehyde dehydrogenase | 4-aminobutanal + H2O + NAD → gamma-aminobutyrate + 2 H+ + NADH | mitochondrion | 1.2.1.5 | RHTO_02062 or RHTO_04310 or RHTO_04425 or RHTO_05838 | -
spermidine synthase | putrescine + S-adenosylmethioninamine → 5'-S-methyl-5'-thioadenosine + H+ + spermidine | cytoplasm | 2.5.1.16 | RHTO_04540 | -
spermine synthase | S-adenosylmethioninamine + spermidine → 5'-S-methyl-5'-thioadenosine + H+ + spermine | cytoplasm | 2.5.1.22 | RHTO_04540 | -
poylamine oxidase | H2O + oxygen + spermine → 3-aminopropanal + hydrogen peroxide + spermidine | cytoplasm | 1.5.3.17 | RHTO_05237 | -
aldehyde dehydrogenase (3-aminopropanal, NAD) | 3-aminopropanal + H2O + NAD → beta-alanine + 2 H+ + NADH | cytoplasm | 1.2.1.3 | RHTO0S_21e01882g or RHTO_04310 or RHTO_04425 or RHTO_05680 or RHTO_05838 | -
pantothenate synthase | (R)-pantoate + ATP + beta-alanine → (R)-pantothenate + AMP + diphosphate + H+ | cytoplasm | 6.3.2.1 | RHTO_03426 | -
acetaldehyde dehydrogenase | acetaldehyde + H2O + NAD → acetate + H+ + NADH | cytoplasm | 1.2.1.3 | RHTO0S_21e01882g or RHTO_02062 or RHTO_04310 or RHTO_04425 or RHTO_05680 or RHTO_05838 | -
L-aspartate 1-carboxy-lyase (beta-alanine-forming) | H+ + L-aspartate → beta-alanine + CO2 | cytoplasm | 4.1.1.15 | RHTO_01440 or RHTO_03701 | -
4-aminobutyrate transaminase | 2-oxoglutarate + gamma-aminobutyrate → L-glutamate + succinic semialdehyde | cytoplasm | 2.6.1.19 | RHTO_00202 | -
glutamate decarboxylase | H+ + L-glutamate → CO2 + gamma-aminobutyrate | cytoplasm | 4.1.1.15 | RHTO_01440 or RHTO_03701 | -